Cardiolipin Biosynthesis CL(20:3(11Z,14Z,17Z)/20:4(5Z,8Z,11Z,14Z)/20:3(11Z,14Z,17Z)/22:6(4Z,7Z,10Z,13Z,16Z,19Z)) (SMP0250419)

Organism: Homo sapiens
Category: Metabolite Pathway / Metabolic

Description
Cardiolipin (CL) is an important component of the inner mitochondrial membrane where it constitutes about 20% of the total lipid composition. It is essential for the optimal function of numerous enzymes that are involved in mitochondrial energy metabolism (Wikipedia). Cardiolipin biosynthesis occurs mainly in the mitochondria, but there also exists an alternative synthesis route for CDP-diacylglycerol that takes place in the endoplasmic reticulum. This second route may supplement this pathway. All membrane-localized enzymes are coloured dark green in the image. First, dihydroxyacetone phosphate (or glycerone phosphate) from glycolysis is used by the cytosolic enzyme glycerol-3-phosphate dehydrogenase [NAD(+)] to synthesize sn-glycerol 3-phosphate. Second, the mitochondrial outer membrane enzyme glycerol-3-phosphate acyltransferase esterifies an acyl-group to the sn-1 position of sn-glycerol 3-phosphate to form 1-acyl-sn-glycerol 3-phosphate (lysophosphatidic acid or LPA). Third, the enzyme 1-acyl-sn-glycerol-3-phosphate acyltransferase converts LPA into phosphatidic acid (PA or 1,2-diacyl-sn-glycerol 3-phosphate) by esterifying an acyl-group to the sn-2 position of the glycerol backbone. PA is then transferred to the inner mitochondrial membrane to continue cardiolipin synthesis. Fourth, magnesium-dependent phosphatidate cytidylyltransferase catalyzes the conversion of PA into CDP-diacylglycerol. Fifth, CDP-diacylglycerol--glycerol-3-phosphate 3-phosphatidyltransferase synthesizes phosphatidylglycerophosphate (PGP). Sixth, phosphatidylglycerophosphatase and protein-tyrosine phosphatase dephosphorylates PGP to form phosphatidylglycerol (PG). Last, cardiolipin synthase catalyzes the synthesis of cardiolipin by transferring a phosphatidyl group from a second CDP-diacylglycerol to PG. It requires a divalent metal cation cofactor.

Reactions among these elements
1. Dihydroxyacetone phosphate + NADH => Glycerol 3-phosphate + NAD; enzyme: Glycerol-3-phosphate dehydrogenase [NAD(+)], cytoplasmic (GPD1)

Proteins
Glycerol-3-phosphate dehydrogenase [NAD(+)], cytoplasmic (GPD1, P21695); 1-Acyl-sn-glycerol-3-phosphate acyltransferase epsilon (AGPAT5, Q9NUQ2); Phosphatidate cytidylyltransferase 2 (CDS2, O95674); CDP-diacylglycerol--glycerol-3-phosphate 3-phosphatidyltransferase, mitochondrial (PGS1, Q32NB8); Phosphatidylglycerophosphatase and protein-tyrosine phosphatase 1 (PTPMT1, Q8WUK0); Cardiolipin synthase (CRLS1, Q9UJA2); Glycerol-3-phosphate acyltransferase

Genes in the diagram
GPAM

Metabolites
Arachidonyl-CoA; Coenzyme A; Cytidine monophosphate; Cytidine triphosphate; Dihydroxyacetone phosphate; Eicosatrienoyl-CoA; Glycerol 3-phosphate; Hydrogen Ion; NAD; NADH; PG(16:0/16:0); Phosphate; Pyrophosphate; Water

References
PMID 16678169, PMID 21173190, PMID 22409430, PMID 16460752, PMID 24549054, PMID 7772607, PMID 14702039, PMID 17974005